Taurine Metabolism (SMP0385458, PW393874)

Organism: Pseudobutyrivibrio ruminis AD2017
Category: Metabolite Pathway / Metabolic
Propagated by homology from SMP0000797

Summary:
Taurine enters into the cytoplasm through a taurine ATP-binding cassette (ABC) transporters. Once inside, the enzyme taurine dioxygenase encourages the interaction between taurine, oxoglutaric acid and oxygen resulting in the release of succinic acid, sulfite, aminoacetaldehyde, and carbon dioxide.